Path2Models BMID000000141966: Arginine and proline metabolism
Organism: Methanotorris igneus (strain DSM 5666 / JCM 11834 / Kol 5)
28 reactions and 41 genes.
The model assigns no subsystems; reactions are grouped by the KEGG pathway of their KEGG reaction, so a group may be only a fragment of its pathway. Arrows are two-way because the pipeline did not curate directions.

- H(+) + L-glutamine zwitterion + ADP + phosphate ⇌ NH4(+) + ATP + L-glutamate in the intracellular. L-Glutamate:ammonia ligase (ADP-forming) (EC 6.3.1.2), encoded by glnA or MetaCyc_GIW6_1404_MONOMER.
- H(+) + CoA + N-acetyl-L-glutamate(2-) ⇌ acetyl-CoA(4-) + L-glutamate in the intracellular. acetyl-CoA:L-glutamate N-acetyltransferase (EC 2.1.4.1, 2.3.1.1), encoded by argJ or MetaCyc_GIW6_650_MONOMER.
- 2-oxoglutarate + N(2)-acetyl-L-ornithine zwitterion ⇌ 2-acetamido-5-oxopentanoate + L-glutamate in the intracellular. N2-Acetyl-L-ornithine:2-oxoglutarate aminotransferase (EC 2.6.1.11), encoded by METIG_RS05940 or MetaCyc_GIW6_1208_MONOMER.
- H(+) + N-acetyl-L-gamma-glutamyl phosphate(3-) + NADPH ⇌ 2-acetamido-5-oxopentanoate + NADP(+) + phosphate in the intracellular. N-acetyl-L-glutamate-5-semialdehyde:NADP+ 5-oxidoreductase (phosphrylating) (EC 1.2.1.38), encoded by argC or MetaCyc_GIW6_1027_MONOMER.
- H2O + NADP(+) + L-glutamate ⇌ H(+) + NH4(+) + 2-oxoglutarate + NADPH in the intracellular. L-Glutamate:NADP+ oxidoreductase (deaminating) (EC 1.4.1.13, 1.4.1.2, 1.4.1.3, 1.4.1.4), encoded by METIG_RS00220 or METIG_RS00675 or MetaCyc_GIW6_1056_MONOMER.
- 2-oxoglutarate + 4-hydroxy-L-glutamate(1-) ⇌ L-glutamate + D-4-hydroxy-2-oxoglutarate in the intracellular. L-erythro-4-hydroxyglutamate:2-oxoglutarate aminotransferase (EC 2.6.1.1, 2.6.1.23), encoded by METIG_RS00220 or METIG_RS00675.
- 4-hydroxy-L-glutamate(1-) + oxaloacetate ⇌ D-4-hydroxy-2-oxoglutarate + D-aspartate(1-) in the intracellular. D-Aspartate:2-oxoglutarate aminotransferase (EC 2.6.1.21), encoded by METIG_RS00220 or METIG_RS00675.
- L-ornithinium(1+) + N-acetyl-L-glutamate(2-) ⇌ N(2)-acetyl-L-ornithine zwitterion + L-glutamate in the intracellular. N2-Acetyl-L-ornithine:L-glutamate N-acetyltransferase (EC 2.3.1.35), encoded by argJ or METIG_RS06175 or MetaCyc_GIW6_650_MONOMER.
- H2O + N(2)-acetyl-L-ornithine zwitterion ⇌ L-ornithinium(1+) + acetate in the intracellular. N2-Acetyl-L-ornithine amidohydrolase (EC 3.5.1.14, 3.5.1.16), encoded by METIG_RS06175 or argJ or MetaCyc_GIW6_929_MONOMER.
- H(+) + L-citrulline zwitterion + phosphate ⇌ L-ornithinium(1+) + carbamoyl phosphate(2-) in the intracellular. Carbamoyl-phosphate:L-ornithine carbamoyltransferase (EC 2.1.3.3), encoded by argF or MetaCyc_GIW6_540_MONOMER.
- 2 H(+) + carbamoyl phosphate(2-) + ADP ⇌ CO(2) + NH4(+) + ATP in the intracellular. ATP:carbamate phosphotransferase (EC 2.7.2.2), no gene assigned.
- H(+) + S-adenosyl-L-methionine ⇌ CO(2) + S-adenosylmethioninaminium in the intracellular. S-adenosyl-L-methionine carboxy-lyase [(5-deoxy-5-adenosyl)(3-aminopropyl)methylsulfonium-forming] (EC 4.1.1.50), encoded by speD or MetaCyc_GIW6_377_MONOMER.
- H(+) + spermidine(3+) + 5'-S-methyl-5'-thioadenosine ⇌ putrescine + S-adenosylmethioninaminium in the intracellular. S-adenosylmethioninamine:putrescine 3-aminopropyltransferase (EC 2.5.1.16), encoded by speE or MetaCyc_GIW6_376_MONOMER.
- H(+) + 5'-S-methyl-5'-thioadenosine + spermine(4+) ⇌ spermidine(3+) + S-adenosylmethioninaminium in the intracellular. S-adenosylmethioninamine:spermidine 3-aminopropyltransferase (EC 2.5.1.16, 2.5.1.22), encoded by speE.
- H2O + agmatinium(2+) ⇌ urea + putrescine in the intracellular. Agmatine amidinohydrolase (EC 3.5.3.11), encoded by speB or MetaCyc_GIW6_1731_MONOMER.
- H(+) + L-argininium(1+) ⇌ CO(2) + agmatinium(2+) in the intracellular. L-arginine carboxy-lyase (agmatine-forming) (EC 4.1.1.19), encoded by METIG_RS01850 or MetaCyc_GIW6_378_MONOMER.
- H2O + L-glutamine zwitterion ⇌ NH4(+) + L-glutamate in the intracellular. L-Glutamine amidohydrolase (EC 1.4.1.13, 1.4.7.1, 3.5.1.2, 3.5.1.38, 4.3.3.6, 6.3.5.4, 6.3.5.5), encoded by glnA or MetaCyc_GIW6_1067_MONOMER or MetaCyc_GIW6_63_MONOMER or MetaCyc_GIW6_65_MONOMER or MetaCyc_GIW6_235_MONOMER or MetaCyc_GIW6_639_MONOMER or MetaCyc_GIW6_1056_MONOMER or MetaCyc_GIW6_1624_MONOMER.
- H2O + NAD(+) + L-glutamate ⇌ H(+) + NADH(2-) + NH4(+) + 2-oxoglutarate in the intracellular. L-glutamate:NAD+ oxidoreductase (deaminating) (EC 1.4.1.2, 1.4.1.3, 1.4.1.4), encoded by METIG_RS00220 or METIG_RS00675.
- ATP + L-glutamate ⇌ L-gamma-glutamyl phosphate(2-) + ADP in the intracellular. ATP:L-glutamate 5-phosphotransferase (EC 2.7.2.11), encoded by MetaCyc_GIW6_202_MONOMER or MetaCyc_GIW6_927_MONOMER.
- H2O + N-acetyl-L-citrullinate ⇌ L-citrulline zwitterion + acetate in the intracellular. N-acetyl-L-citrulline amidohydrolase (EC 3.5.1.16, 3.5.1.-), encoded by METIG_RS06175 or MetaCyc_GIW6_929_MONOMER.
- H(+) + diphosphate(3-) + AMP + (N(omega)-L-arginino)succinate(1-) ⇌ L-citrulline zwitterion + ATP + L-aspartate(1-) in the intracellular. L-Citrulline:L-aspartate ligase (AMP-forming) (EC 6.3.4.5), encoded by METIG_RS05155 or MetaCyc_GIW6_1051_MONOMER.
- H(+) + 2 H2O + 2 L-citrulline zwitterion + 2 nitric oxide + NADP(+) ⇌ 2 H(+) + 2 N(omega)-hydroxyarginine + 2 dioxygen + NADPH in the intracellular. N-(omega)-Hydroxyarginine,NADPH:oxygen oxidoreductase (nitric-oxide-forming) (EC 1.14.13.165, 1.14.13.39), encoded by MetaCyc_GIW6_112_MONOMER.
- H(+) + dioxygen + NADPH + L-argininium(1+) ⇌ H(+) + N(omega)-hydroxyarginine + H2O + NADP(+) in the intracellular. L-Arginine,NADPH:oxygen oxidoreductase (N-(omega)-hydroxyarginine-forming) (EC 1.14.13.165, 1.14.13.39), encoded by MetaCyc_GIW6_112_MONOMER.
- 4 H2O + 2 L-citrulline zwitterion + 2 nitric oxide + 3 NADP(+) ⇌ H(+) + 4 dioxygen + 3 NADPH + 2 L-argininium(1+) in the intracellular. L-Arginine,NADPH:oxygen oxidoreductase (nitric-oxide-forming) (EC 1.14.13.165, 1.14.13.39), encoded by MetaCyc_GIW6_112_MONOMER.
- L-argininium(1+) + fumarate(2-) ⇌ (N(omega)-L-arginino)succinate(1-) in the intracellular. 2-(Nomega-L-arginino)succinate arginine-lyase (fumarate-forming) (EC 4.3.2.1), encoded by argH or MetaCyc_GIW6_1142_MONOMER.
- ATP + N-acetyl-L-glutamate(2-) ⇌ N-acetyl-L-gamma-glutamyl phosphate(3-) + ADP in the intracellular. ATP:N-acetyl-L-glutamate 5-phosphotransferase (EC 2.7.2.8), encoded by argB or MetaCyc_GIW6_1318_MONOMER.
- 2 H(+) + N-carbamoylsarcosinate + ADP + phosphate ⇌ N-methylhydantoin + 2 H2O + ATP in the intracellular. N-Methylimidazolidine-2,4-dione amidohydrolase (ATP-hydrolysing) (EC 3.5.2.14), encoded by METIG_RS01705 or METIG_RS02390.
- creatinine + H2O ⇌ creatine zwitterion in the intracellular. Creatinine amidohydrolase (EC 3.5.2.10), encoded by MetaCyc_GIW6_999_MONOMER.